MetaCyc:pyrimidine deoxyribonucleotides de novo biosynthesis II in an organism or community that the file does not name
Subsystem of Model Exported from COBRA Toolbox (emilpaulitz/PCM), a genome-scale metabolic model of an organism or community that the file does not name. It holds 10 reactions and 3 genes.

reaction | equation | compartment | EC | gene rule | PMID
ATP:dTDP phosphotransferase | Adenosine 5-triphosphate + H+, proton + dTDP + 0.0486281 prot_O49203 => Adenosine 5-diphosphate + dTTP | chloroplast | 2.7.4.6 | At4g11010 | -
ATP:dTDP phosphotransferase (reversible) | Adenosine 5-diphosphate + dTTP + 0.00342846 prot_O49203 => Adenosine 5-triphosphate + H+, proton + dTDP | chloroplast | 2.7.4.6 | At4g11010 | -
ATP:dTDP phosphotransferase | Adenosine 5-triphosphate + H+, proton + dTDP + 0.0487018 prot_Q8LAH8 => Adenosine 5-diphosphate + dTTP | chloroplast | 2.7.4.6 | At4g23900 | -
ATP:dTDP phosphotransferase (reversible) | Adenosine 5-diphosphate + dTTP + 0.00343365 prot_Q8LAH8 => Adenosine 5-triphosphate + H+, proton + dTDP | chloroplast | 2.7.4.6 | At4g23900 | -
ATP:dTDP phosphotransferase | Adenosine 5-triphosphate + H+, proton + dTDP + 0.0482804 prot_O64903 => Adenosine 5-diphosphate + dTTP | chloroplast | 2.7.4.6 | At5g63310 | -
ATP:dTDP phosphotransferase (reversible) | Adenosine 5-diphosphate + dTTP + 0.00340394 prot_O64903 => Adenosine 5-triphosphate + H+, proton + dTDP | chloroplast | 2.7.4.6 | At5g63310 | -
ATP:dTMP phosphotransferase | Adenosine 5-triphosphate + H+, proton + dTMP + 0.448643 prot_standard => Adenosine 5-diphosphate + dTDP | chloroplast | 2.7.4.12, 2.7.4.9 | - | -
dUTP nucleotidohydrolase | H2O, water + H+, proton + dUTP + 0.448643 prot_standard => Diphosphate, Pyrophosphate + dUMP | chloroplast | 3.6.1.23 | - | -
UTP:formate 2'-oxidoreductase | Formate + Uridine triphosphate + H+, proton + 0.448643 prot_standard => H2O, water + dUTP + CO2, carbon dioxide | chloroplast | 1.1.98.6 | - | -
dCTP aminohydrolase | H2O, water + dCTP + 0.448643 prot_standard => 3 H+, proton + dUTP + Ammonia | chloroplast | 3.5.4.13 | - | -

Genes: At4g11010, At4g23900, At5g63310